Genome-scale model of Yarrowia lipolytica W29 (yhong075-sketch/iyali26_gem): Pyruvate metabolism
Organism: Yarrowia lipolytica
14 reactions and 20 genes.

1. acetyl-CoA C-acetyltransferase (R82), EC 2.3.1.9
   2 acetyl-CoA <=> CoA + acetoacetyl-CoA  (cytoplasm)
   Genes: YALI1_B11532g [YALI1B11532g]

2. acetyl-CoA C-acetyltransferase (R83), EC 2.3.1.9
   2 acetyl-CoA <=> CoA + acetoacetyl-CoA  (mitochondria)
   Genes: COBRAProtein84 [YALI1E13899g]

3. acetyl-CoA hydrolase (R89), EC 3.1.2.1
   H2O + acetyl-CoA => CoA + acetate  (mitochondria)
   Genes: COBRAProtein87 [YALI1E36437g]

4. hydroxyacylglutathione hydrolase (R406), EC 3.1.2.6
   H2O + (R)-S-lactoylglutathione => (R)-lactate + glutathione  (mitochondria)
   Genes: YALI1_D08946g [YALI1D08946g]

5. (R)-lactate:ferricytochrome-c 2-oxidoreductase (R2), EC 1.1.2.4
   2 ferricytochrome c + (R)-lactate => 2 ferrocytochrome c + pyruvate + 2 H+_p+1  (mitochondria)
   Genes: YALI1_E03870g [YALI1E03870g] and COBRAProtein2 [YALI1D11769g]

6. malic enzyme (NADP) (R538), EC 1.1.1.42, 1.1.1.38, 1.1.1.39, 1.1.1.40
   NAD + (S)-malate => pyruvate + NADH + CO2  (mitochondria)
   Genes: COBRAProtein484 [YALI1E22303g]

7. (S)-Lactate:ferricytochrome-c 2-oxidoreductase (R2086), EC 1.1.2.3
   2 ferricytochrome c + (S)-lactate => 2 ferrocytochrome c + pyruvate + 2 H+_p+1  (mitochondria)
   Genes: YALI1_E25400g [YALI1E25400g]

8. (R)-lactate:ferricytochrome-c 2-oxidoreductase (R1), EC 1.1.2.4
   (R)-lactate [cytoplasm] + 2 ferricytochrome c [mitochondria] => 2 ferrocytochrome c [mitochondria] + pyruvate [cytoplasm] + 2 H+_p+1 [cytoplasm]
   Genes: (COBRAProtein2 [YALI1D11769g] and YALI1_E03870g [YALI1E03870g]) or YALI1_C08548g [YALI1C08548g]

9. L-lactaldehyde:NADP+ 1-oxidoreductase (R510), EC 1.2.1.49, 1.1.1.21, 1.1.1.283
   H+_p+1 + NADPH + methylglyoxal => NADP(+)_C21H28N7O17P3 + (S)-lactaldehyde  (cytoplasm)
   Genes: YALI1_D09870g [YALI1D09870g] or YALI1_D09034g [YALI1D09034g] or YALI1_D15398g [YALI1D15398g] or YALI1_F12666g [YALI1F12666g] or YALI1_F32287g [YALI1F32287g] or YALI1_C28263g [YALI1C28263g] or YALI1_D11256g [YALI1D11256g] or YALI1_D14453g [YALI1D14453g] or YALI1_F12649g [YALI1F12649g]

10. lactaldehyde dehydrogenase (R517), EC 1.2.1.22, 1.2.1.21, 1.2.1.3, 1.2.1.-
   H2O + NAD + (S)-lactaldehyde => (S)-lactate + NADH  (cytoplasm)

11. (S)-lactate:ferricytochrome-c 2-oxidoreductase (R3), EC 1.1.2.3, 1.1.2.4
   2 ferricytochrome c [mitochondria] + (S)-lactate [cytoplasm] => 2 ferrocytochrome c [mitochondria] + pyruvate [cytoplasm] + 2 H+_p+1 [cytoplasm]
   Genes: YALI1_E03870g [YALI1E03870g] and COBRAProtein2 [YALI1D11769g]

12. pyruvate decarboxylase (R691), EC 4.1.1.1
   pyruvate => CO2 + acetaldehyde  (cytoplasm)
   Genes: YALI1_D12832g [YALI1D12832g]

13. hydroxyacylglutathione hydrolase (R405), EC 3.1.2.6
   H2O + (R)-S-lactoylglutathione => (R)-lactate + glutathione  (cytoplasm)
   Genes: YALI1_D08946g [YALI1D08946g]

14. lactoylglutathione lyase (R518), EC 4.4.1.5
   methylglyoxal + glutathione => (R)-S-lactoylglutathione  (cytoplasm)
   Genes: COBRAProtein473 [YALI1E28631g]